AGORA2 Streptococcus mutans SF14, a genome-scale metabolic model of Streptococcus mutans SF14: subsystems with one or two reactions

1. 4-oxalocrotonate tautomerase, EC 5.3.2.6
   2-Hydroxymuconate <-> 4-Oxalocrotonate  (cytosol)
   Genes: SMU81_RS07845
2. 4-carboxymuconolactone decarboxylase, EC 4.1.1.44
   2-Carboxy-2,5-dihydro-5-oxofuran-2-acetate + proton -> 5-Oxo-4,5-dihydrofuran-2-acetate + Carbon dioxide  (cytosol)
   Genes: SMU81_RS06920 or WP_002262054.1
Subsystem: Benzoate degradation

1. 2-Isopentenyl-diphosphate:ATP delta2-isopentenyltransferase
   ATP + Dimethylallyl diphosphate + proton <-> Isopentenyladenosine-5-triphosphate + Diphosphate  (cytosol)
   Genes: WP_002268764.1 or SMU81_RS05995
2. 2-Isopentenyl-diphosphate:ADP delta2-isopentenyltransferase
   ADP + Dimethylallyl diphosphate + proton <-> Isopnetenyladenosine-5-diphosphate + Diphosphate  (cytosol)
   Genes: SMU81_RS05995 or WP_002268764.1
Subsystem: Zeatin biosynthesis

1. 3-Hydroxypropionyl-CoA hydro-lyase
   3-hydroxypropanoyl-CoA(4-) <-> Water + acryloyl-CoA(4-)  (cytosol)
   Genes: WP_002351699.1
Subsystem: Carbon fixation pathways in prokaryotes

1. 4-Nitrophenyl phosphate phosphohydrolase, EC 3.1.3.1, 3.1.3.2, 3.1.3.41
   4-nitrophenyl phosphate(2-) + Water -> proton + hydrogenphosphate + 4-Hydroxynitrobenzene, p-Nitrophenol  (cytosol)
   Genes: I6L88_RS05345
2. Acylamide aminohydrolase, EC 3.5.1.4
   Benzamide + Water -> benzoate + Ammonium  (cytosol)
   Genes: SMU81_RS01935
Subsystem: Aminobenzoate degradation

1. Acetyl-CoA:cortisol O-acetyltransferase
   Acetyl-CoA + cortisol <-> Coenzyme A + Hydrocortisone acetate  (cytosol)
   Genes: WP_002265713.1
Subsystem: Steroid metabolism

1. adenosylmethionine-8-amino-7-oxononanoate transaminase, EC 2.6.1.62
   8-Amino-7-oxononanoate + S-Adenosyl-L-methionine <-> S-Adenosyl-4-methylthio-2-oxobutanoate + 7,8-Diaminononanoate  (cytosol)
   Genes: SMU81_RS06255
2. biotin-carboxyl-carrier-protein:carbon-dioxide ligase (ADP-forming)
   Holocarboxylase (biotin covalent bound to Lys residue of apoC) + ATP + Bicarbonate -> ADP + Carboxybiotin-carboxyl-carrier protein + proton + hydrogenphosphate  (cytosol)
   Genes: (unknown gene and SMU81_RS07585 and SMU81_RS03130 and SMU81_RS03140) or WP_002351675.1
Subsystem: Biotin metabolism

1. biuret amidohydrolase
   Biuret + Water <-> Allophanate + Ammonium  (cytosol)
   Genes: SMU81_RS08390 or WP_002263599.1
2. Biuret amidohydrolase
   Biuret + Water + proton <-> Carbon dioxide + Ammonium + Urea  (cytosol)
   Genes: WP_002263599.1 or SMU81_RS08390
Subsystem: Atrazine degradation

1. (3S)-citryl-CoA oxaloacetate-lyase (acetyl-CoA-forming)
   (3S)-Citryl-CoA <-> Acetyl-CoA + proton + Oxaloacetate  (cytosol)
   Genes: WP_002265745.1
2. methyloxaloacetate carboxy-lyase (2-oxobutanoate-forming)
   2-Oxobutanoate + Carbon dioxide <-> proton + Methyloxaloacetate  (cytosol)
   Genes: WP_050542353.1 or SMU81_RS06135
Subsystem: C5-branched dibasic acid metabolism

1. 4-Carboxymethyl-4-methylbut-2-en-1,4-olide methylmutase
   4-Methylmuconolactone <-> 3-Methylmuconolactone  (cytosol)
   Genes: WP_002267923.1
Subsystem: Toluene degradation

1. formaldehyde dehydrogenase, EC 1.1.1, 1.1.1.284
   hydroxymethylglutathione + Nicotinamide adenine dinucleotide <-> S-formylglutathionate(1-) + proton + Nicotinamide adenine dinucleotide - reduced  (cytosol)
   Genes: SMU81_RS00650
2. S-(hydroxymethyl)glutathione:NADP+ oxidoreductase, EC 1.1.1.284
   S-(hydroxymethyl)glutathione(1-) + Nicotinamide adenine dinucleotide phosphate <-> S-formylglutathionate(1-) + proton + Nicotinamide adenine dinucleotide phosphate - reduced  (cytosol)
   Genes: SMU81_RS00650
Subsystem: Methane metabolism

1. Glycodeoxycholate hydrolysis by bile salt hydrolase (EC 3.5.1.24)
   Glycodeoxycholic Acid + Water -> deoxycholic acid + Glycine + proton  (extracellular space)
   Genes: I6L88_RS05615 or SMU81_RS06930 or WP_002269227.1
2. Taurodeoxycholate hydrolysis by bile salt hydrolase (EC 3.5.1.24)
   Water + Taurodeoxycholic acid -> deoxycholic acid + Taurine  (extracellular space)
   Genes: SMU81_RS06930 or I6L88_RS05615 or WP_002269227.1
Subsystem: Bile acid metabolism

1. glutamyl-tRNA reductase, EC 1.2.1.70
   L-Glutamyl-tRNA(Glu) + proton + Nicotinamide adenine dinucleotide phosphate - reduced -> L-Glutamate 1-semialdehyde + Nicotinamide adenine dinucleotide phosphate + tRNA (Glu)  (cytosol)
2. Glutamyl-tRNA synthetase, EC 6.1.1.17
   ATP + L-glutamate + tRNA (Glu) -> AMP + L-Glutamyl-tRNA(Glu) + Diphosphate  (cytosol)
   Genes: SMU81_RS06495
Subsystem: tRNA Charging

1. isochorismatase, EC 3.3.2.1
   Water + Isochorismate -> 2,3-Dihydro-2,3-dihydroxybenzoate + Pyruvate  (cytosol)
   Genes: WP_002262521.1 or I6L88_RS00675
Subsystem: Biosynthesis of siderophore group nonribosomal peptides

1. [Protein]-L-serine epimerase
   Protein serine <-> [Protein]-D-serine  (cytosol)
   Genes: SMU81_RS03220 or racE
2. ATP:protein-L-histidine N(pi)-phosphotransferase
   ATP + Protein histidine -> ADP + proton + Protein N-pros-phosphohistidine  (cytosol)
   Genes: SMU81_RS05355 or SMU81_RS00490 or WP_002274769.1 or WP_002295187.1
Subsystem: Histone phosphorylation

1. N-Methyl-2-oxoglutaramate methylamidohydrolase
   Water + N-Methyl-2-oxoglutaramate <-> 2-Oxoglutarate + methylammonium  (cytosol)
   Genes: SMU81_RS0109355 or WP_002294729.1
Subsystem: Primary amine metabolism

1. (Z)-phenylacetaldehyde-oxime hydro-lyase
   (Z)-Phenylacetaldehyde oxime <-> Benzyl cyanide + Water  (cytosol)
   Genes: SMU81_RS01035 or WP_002295737.1
Subsystem: Cyanoamino acid metabolism

1. Inorganic Diphosphatase, EC 3.6.1.1
   Water + Diphosphate -> proton + 2 hydrogenphosphate  (cytosol)
   Genes: SMU81_RS03365 or WP_002301907.1
Subsystem: Oxidative phosphorylation

1. RE1944, EC 2.3.1.65
   ATP + Lipoate <-> lipoyl-AMP(1-) + Diphosphate  (cytosol)
   Genes: SMU81_RS08340
Subsystem: Lipoate metabolism

1. Sedoheptulose 1,7-bisphosphate 1-phosphohydrolase
   Water + Sedoheptulose 1,7-bisphosphate -> hydrogenphosphate + Sedoheptulose 7-phosphate  (cytosol)
   Genes: SMU81_RS03985
Subsystem: Carbon fixation in photosynthetic organisms

1. S-Adenosyl-L-methionine:5-hydroxyfuranocoumarin O-methyltransferase
   5-Hydroxyxanthotoxin + S-Adenosyl-L-methionine <-> S-Adenosyl-L-homocysteine + 5,8-Dimethoxypsoralen + proton  (cytosol)
   Genes: WP_002295195.1
Subsystem: Isoquinoline alkaloid biosynthesis

1. Se-Adenosylselenohomocysteine Hydrolase, EC 3.3.1.1
   Water + Se-Adenosylselenohomocysteine -> Adenosine + Selenohomocysteine  (cytosol)
   Genes: I6L88_RS00675 or WP_002262521.1
Subsystem: Selenoamino acid metabolism

1. Superoxide Dismutase, EC 1.15.1.1
   2 proton + 2 superoxide -> Hydrogen peroxide + O2  (cytosol)
   Genes: SMU81_RS07290
2. hydrogen peroxide reductase (thioredoxin), EC 1.11.1.7
   Hydrogen peroxide + Reduced thioredoxin -> 2 Water + Oxidized thioredoxin  (cytosol)
   Genes: SMU81_RS01745 or I6L88_RS03630
Subsystem: ROS detoxification

1. Hypotaurine:NAD+ Oxidoreductase
   Water + Hypotaurine + Nicotinamide adenine dinucleotide <-> proton + Nicotinamide adenine dinucleotide - reduced + Taurine  (cytosol)
   Genes: WP_002351574.1
2. L-arginine:taurine amidinotransferase
   L-arginine + Taurine <-> Ornithine + Taurocyamine  (cytosol)
   Genes: SMU81_RS02480
Subsystem: Taurine and hypotaurine metabolism

1. triphosphoribosyl-dephospho-CoA synthase
   ATP + Dephospho-CoA + proton <-> Adenine + 2-(5-triphosphoribosyl)-3-dephospho-CoA  (cytosol)
   Genes: WP_002264871.1 or SMU81_RS03425 or SMU81_RS02125 or upp
Subsystem: Others

1. ATP:Pantothenate 4-Phosphotransferase, EC 2.7.1.33
   N-[(R)-pantothenoyl]-L-cysteinate + ATP <-> N-((R)-4-Phosphopantothenoyl)-L-cysteine + ADP + proton  (cytosol)
   Genes: SMU81_RS08010
Subsystem: CoA catabolism

1. Alcohol Dehydrogenase Bile Acid Biosynthesis
   Nicotinamide adenine dinucleotide + 5beta-cholestane-3alpha,7alpha,26-triol <-> proton + Nicotinamide adenine dinucleotide - reduced + 3alpha,7alpha-dihydroxy-5beta-cholestan-26-al  (cytosol)
   Genes: SMU81_RS01740 or SMU81_RS08405
Subsystem: Bile acid synthesis